Cardiolipin Biosynthesis CL(15:0/i-15:0/i-24:0/a-25:0) (SMP0663620)

Organism: Rattus norvegicus
Category: Metabolite Pathway / Metabolic
Propagated by homology from SMP0223107

Summary
Cardiolipin (CL) is an important component of the inner mitochondrial membrane where it constitutes about 20% of the total lipid composition. It is essential for the optimal function of numerous enzymes that are involved in mitochondrial energy metabolism (Wikipedia). Cardiolipin biosynthesis occurs mainly in the mitochondria, but there also exists an alternative synthesis route for CDP-diacylglycerol that takes place in the endoplasmic reticulum. This second route may supplement this pathway. All membrane-localized enzymes are coloured dark green in the image. First, dihydroxyacetone phosphate (or glycerone phosphate) from glycolysis is used by the cytosolic enzyme glycerol-3-phosphate dehydrogenase [NAD(+)] to synthesize sn-glycerol 3-phosphate. Second, the mitochondrial outer membrane enzyme glycerol-3-phosphate acyltransferase esterifies an acyl-group to the sn-1 position of sn-glycerol 3-phosphate to form 1-acyl-sn-glycerol 3-phosphate (lysophosphatidic acid or LPA). Third, the enzyme 1-acyl-sn-glycerol-3-phosphate acyltransferase converts LPA into phosphatidic acid (PA or 1,2-diacyl-sn-glycerol 3-phosphate) by esterifying an acyl-group to the sn-2 position of the glycerol backbone. PA is then transferred to the inner mitochondrial membrane to continue cardiolipin synthesis. Fourth, magnesium-dependent phosphatidate cytidylyltransferase catalyzes the conversion of PA into CDP-diacylglycerol. Fifth, CDP-diacylglycerol--glycerol-3-phosphate 3-phosphatidyltransferase synthesizes phosphatidylglycerophosphate (PGP). Sixth, phosphatidylglycerophosphatase and protein-tyrosine phosphatase dephosphorylates PGP to form phosphatidylglycerol (PG). Last, cardiolipin synthase catalyzes the synthesis of cardiolipin by transferring a phosphatidyl group from a second CDP-diacylglycerol to PG. It requires a divalent metal cation cofactor.

References
PMID 15057822, PMID 22673903, PMID 15489334, PMID 15632090